One subsystem of Idiomarina loihiensis L2TR (ModelSEED/ProjectNotebooks), a genome-scale metabolic model of Idiomarina loihiensis L2TR: 18 reactions and 22 genes.
The model file names no subsystems; reactions are grouped by the subsystem or pathway that their identifiers have in BiGG, VMH, KEGG or MetaCyc, so a group may be only a fragment of its pathway.

- phosphoserine + 2-Oxoglutarate <=> 3-Phosphonooxypyruvate + L-Glutamate in the cytosol. 3-Phosphoserine:2-oxoglutarate aminotransferase (EC 2.6.1.52), encoded by peg_1611.
- NAD + 3-Phosphoglycerate <=> NADH + 3-Phosphonooxypyruvate + H+ in the cytosol. 3-Phospho-D-glycerate:NAD+ 2-oxidoreductase (EC 1.1.1.95), encoded by peg_2091.
- L-Threonine => NH3 + 2-Oxobutyrate in the cytosol. L-threonine ammonia-lyase (EC 4.3.1.19), encoded by peg_34.
- L-Threonine <=> Glycine + Acetaldehyde in the cytosol. L-Threonine acetaldehyde-lyase (EC 4.1.2.5), encoded by peg_29.
- Glycine + Lipoylprotein + H+ => S-Aminomethyldihydrolipoylprotein + CO2 in the cytosol. glycine:lipoylprotein oxidoreductase (decarboxylating and (EC 1.4.4.2), encoded by peg_2079.
- Tetrahydrofolate + S-Aminomethyldihydrolipoylprotein => NH3 + Dihydrolipolprotein + 5-10-Methylenetetrahydrofolate in the cytosol. S-aminomethyldihydrolipoylprotein:(6S)-tetrahydrofolate (EC 2.1.2.10), encoded by peg_2081 and peg_2080.
- H2O + Glycine + 5-10-Methylenetetrahydrofolate <=> Tetrahydrofolate + L-Serine in the cytosol. 5,10-Methylenetetrahydrofolate:glycine hydroxymethyltransferase (EC 2.1.2.1), encoded by peg_1824.
- L-Serine => NH3 + Pyruvate in the cytosol. L-serine ammonia-lyase (EC 4.2.1.13, 4.3.1.17, 4.3.1.19), encoded by peg_1519.
- Indoleglycerol phosphate + L-Serine <=> H2O + Glyceraldehyde3-phosphate + L-Tryptophan in the cytosol. L-Serine hydro-lyase (adding indoleglycerol-phosphate) (EC 4.2.1.20), encoded by peg_1627 and peg_1626.
- Dihydrolipolprotein + NAD <=> NADH + Lipoylprotein + H+ in the cytosol. dihydrolipoylprotein:NAD+ oxidoreductase (EC 1.8.1.4), encoded by peg_2079 or peg_1228 or peg_2080.
- Glycine + Acetyl-CoA <=> L-2-Amino-acetoacetate + CoA in the cytosol. Succinyl-CoA:glycine C-succinyl-transferase(decarboxylating) (EC 2.3.1.29), encoded by peg_259.
- NAD + L-Threonine <=> NADH + L-2-Amino-acetoacetate + H+ in the cytosol. L-Threonine:NAD+ oxidoreductase (EC 1.1.1.103), encoded by peg_258.
- ATP + L-Aspartate + H+ <=> ADP + 4-Phospho-L-aspartate in the cytosol. ATP:L-aspartate 4-phosphotransferase (EC 2.7.2.4), encoded by peg_1805 or peg_2453.
- NADPH + 4-Phospho-L-aspartate => NADP + Phosphate + L-Aspartate4-semialdehyde in the cytosol. L-Aspartate-4-semialdehyde:NADP+ oxidoreductase (phosphorylating) (EC 1.2.1.11), encoded by peg_866.
- NAD + L-Homoserine <=> NADH + H+ + L-Aspartate4-semialdehyde in the cytosol. L-Homoserine:NAD+ oxidoreductase (EC 1.1.1.3), encoded by peg_2453.
- NADP + L-Homoserine <=> NADPH + H+ + L-Aspartate4-semialdehyde in the cytosol. L-Homoserine:NADP+ oxidoreductase (EC 1.1.1.3), encoded by peg_2453.
- H2O + Cystathionine => NH3 + 2-Oxobutyrate + L-Cysteine in the cytosol. L-Cystathionine Lysteine-lyase (deaminating) (EC 4.4.1.1), encoded by peg_31 or peg_978.
- H2O + phosphoserine => Phosphate + H+ + L-Serine in the cytosol. L-O-Phosphoserine phosphohydrolase (EC 3.1.3.3), encoded by peg_2583 or peg_321 or peg_1827.

Genes: peg_2079, peg_1228, peg_2080, peg_1611, peg_34, peg_866, peg_29, peg_1805, peg_2453, peg_31, peg_978, peg_1519, peg_258, peg_2583, peg_321, peg_1827, peg_1824, peg_1627, peg_1626, peg_259, peg_2091, peg_2081

Subsystem: Glycine, serine and threonine metabolism